One subsystem of Mus musculus (SchroederLabWSU/ecMMU1868-TPS), a genome-scale metabolic model of Mus musculus: 44 reactions and 28 genes.

1. Isocitrate dehydrogenase  NADP, EC 1.1.1.42
   Isocitric Acid [peroxisome] + NADP+ [peroxisome] + 0.23301 prot_A0A087WNN7 [cytoplasm] => 2-Oxoglutarate [peroxisome] + CO2 [peroxisome] + NADPH [peroxisome]
   Genes: Idh1

2. ATP-Citrate lyase, EC 2.3.3.8, 4.1.3.6
   ATP + Citrate + CoA + 0.13163 prot_Q3TS02 => Acetyl Coenzyme A + ADP + Oxaloacetate + Orthophosphate  (cytoplasm)
   Genes: Acly

3. Malate dehydrogenase (reversible), EC 1.1.1.299, 1.1.1.37
   H+ + NADH + Oxaloacetate + 1.08701 prot_Q5F204 => (S)-Malate + NAD+  (cytoplasm)
   Genes: Mdh1b

4. Fumarase (reversible), EC 4.2.1.2
   (S)-Malate + 293.504 prot_H3BJV5 => Fumarate + H2O  (cytoplasm)
   Genes: Fh1

5. Fumarase, EC 4.2.1.2
   Fumarate + H2O + 3.60127 prot_H3BJV5 => (S)-Malate  (cytoplasm)
   Genes: Fh1

6. Malate dehydrogenase, EC 1.1.1.299, 1.1.1.37
   (S)-Malate + NAD+ + 3.02682 prot_Q5F204 => H+ + NADH + Oxaloacetate  (cytoplasm)
   Genes: Mdh1b

7. Malate dehydrogenase (reversible), EC 1.1.1.299, 1.1.1.37
   H+ + NADH + Oxaloacetate + 0.0287334 prot_A0A5F8MPN8 => (S)-Malate + NAD+  (cytoplasm)
   Genes: Mdh1

8. Malate dehydrogenase, EC 1.1.1.299, 1.1.1.37
   (S)-Malate + NAD+ + 0.601806 prot_A0A5F8MPN8 => H+ + NADH + Oxaloacetate  (cytoplasm)
   Genes: Mdh1

9. Aconitate hydratase, EC 4.2.1.3
   Citrate + 1.07267 prot_Q8BWZ6 => Isocitric Acid  (cytoplasm)
   Genes: Ireb2

10. Aconitate hydratase (reversible), EC 4.2.1.3
   Isocitric Acid + 1.77297 prot_Q8BWZ6 => Citrate  (cytoplasm)
   Genes: Ireb2

11. Aconitate hydratase, EC 4.2.1.3
   Citrate + 5.14287 prot_P28271 => Isocitric Acid  (cytoplasm)
   Genes: Aco1

12. Aconitate hydratase (reversible), EC 4.2.1.3
   Isocitric Acid + 5.14287 prot_P28271 => Citrate  (cytoplasm)
   Genes: Aco1

13. Citrate lyase, EC 4.1.3.6
   Citrate + 0.0647843 prot_Q8R4N0 => Acetate + Oxaloacetate  (cytoplasm)
   Genes: Clybl

14. Isocitrate dehydrogenase (NADP), EC 1.1.1.42
   Isocitric Acid + NADP+ + 0.23301 prot_A0A087WNN7 => 2-Oxoglutarate + CO2 + NADPH  (cytoplasm)
   Genes: Idh1

15. Aconitate hydratase, EC 4.2.1.3
   Citrate [mitochondrion] + 0.0138086 prot_A0A2R8VHM8 [cytoplasm] => Isocitric Acid [mitochondrion]
   Genes: Aco2

16. Aconitate hydratase (reversible), EC 4.2.1.3
   Isocitric Acid [mitochondrion] + 0.0457541 prot_A0A2R8VHM8 [cytoplasm] => Citrate [mitochondrion]
   Genes: Aco2

17. Aconitate hydratase, EC 4.2.1.3
   Citrate [mitochondrion] + 5.14287 prot_P28271 [cytoplasm] => Isocitric Acid [mitochondrion]
   Genes: Aco1

18. Aconitate hydratase (reversible), EC 4.2.1.3
   Isocitric Acid [mitochondrion] + 5.14287 prot_P28271 [cytoplasm] => Citrate [mitochondrion]
   Genes: Aco1

19. Isocitrate dehydrogenase  NAD, EC 1.1.1.286, 1.1.1.41
   Isocitric Acid [mitochondrion] + NAD+ [mitochondrion] + 0.00448403 prot_A0A1L1SQF9 [cytoplasm] + 0.0500259 prot_P70404 [cytoplasm] + 0.0100987 prot_V9GXV0 [cytoplasm] => 2-Oxoglutarate [mitochondrion] + CO2 [mitochondrion] + NADH [mitochondrion]
   Genes: Idh3g and Idh3b and Idh3a

20. 2-oxoglutarate dehydrogenase, EC 1.2.1.52, 1.2.4.2, 1.8.1.4, 2.3.1.61
   2-Oxoglutarate [mitochondrion] + CoA [mitochondrion] + NAD+ [mitochondrion] + 0.00198307 prot_A0A1Y7VN44 [cytoplasm] + 0.00711995 prot_A2AWH7 [cytoplasm] + 0.0168703 prot_Q3TIE8 [cytoplasm] + 0.035981 prot_Q60597 [cytoplasm] => CO2 [mitochondrion] + NADH [mitochondrion] + Succinyl Coenzyme A [mitochondrion]
   Genes: Ogdh and Dld and Pdhx and Dlst

21. Succinyl-CoA ligase (GDP-forming) (reversible), EC 6.2.1.4
   GDP [mitochondrion] + Orthophosphate [mitochondrion] + 0.232211 prot_C6EQH3 [cytoplasm] + 0.187477 prot_Q9WUM5 [cytoplasm] + Succinyl Coenzyme A [mitochondrion] => CoA [mitochondrion] + GTP [mitochondrion] + Succinate [mitochondrion]
   Genes: Suclg1 and Suclg2

22. Succinyl-CoA ligase (GDP-forming), EC 6.2.1.4
   CoA [mitochondrion] + GTP [mitochondrion] + 0.127094 prot_C6EQH3 [cytoplasm] + 0.10261 prot_Q9WUM5 [cytoplasm] + Succinate [mitochondrion] => GDP [mitochondrion] + Orthophosphate [mitochondrion] + Succinyl Coenzyme A [mitochondrion]
   Genes: Suclg1 and Suclg2

23. Succinate  CoA ligase  ADP forming (reversible), EC 6.2.1.5
   ADP [mitochondrion] + Orthophosphate [mitochondrion] + 0.0105268 prot_Q9CTE2 [cytoplasm] + 0.0358681 prot_Q9WUM5 [cytoplasm] + Succinyl Coenzyme A [mitochondrion] => ATP [mitochondrion] + CoA [mitochondrion] + Succinate [mitochondrion]
   Genes: Suclg1 and Sucla2

24. Succinate dehydrogenase, EC 1.3.5.1
   FAD [mitochondrion] + 0.041986 prot_A0A1Y7VJ55 [cytoplasm] + 0.00635396 prot_D3Z1A8 [cytoplasm] + 0.0452562 prot_Q0QEZ4 [cytoplasm] + 0.0283001 prot_Q9CXV1 [cytoplasm] + Succinate [mitochondrion] => FADH2 [mitochondrion] + Fumarate [mitochondrion]
   Genes: Sdha and Sdhd and Sdhc and Sdhb

25. Fumarase  mitochondrial, EC 4.2.1.2
   Fumarate [mitochondrion] + H2O [mitochondrion] + 3.60127 prot_H3BJV5 [cytoplasm] => (S)-Malate [mitochondrion]
   Genes: Fh1

26. Fumarase  mitochondrial (reversible), EC 4.2.1.2
   (S)-Malate [mitochondrion] + 293.504 prot_H3BJV5 [cytoplasm] => Fumarate [mitochondrion] + H2O [mitochondrion]
   Genes: Fh1

27. Succinate dehydrogenase (reversible), EC 1.3.5.1
   FADH2 [mitochondrion] + Fumarate [mitochondrion] + 0.0880863 prot_A0A1Y7VJ55 [cytoplasm] + 0.0133305 prot_D3Z1A8 [cytoplasm] + 0.094947 prot_Q0QEZ4 [cytoplasm] + 0.0593733 prot_Q9CXV1 [cytoplasm] => FAD [mitochondrion] + Succinate [mitochondrion]
   Genes: Sdha and Sdhd and Sdhc and Sdhb

28. Succinate  CoA ligase  ADP forming, EC 6.2.1.5
   ATP [mitochondrion] + CoA [mitochondrion] + 0.0415726 prot_Q9CTE2 [cytoplasm] + 0.141651 prot_Q9WUM5 [cytoplasm] + Succinate [mitochondrion] => ADP [mitochondrion] + Orthophosphate [mitochondrion] + Succinyl Coenzyme A [mitochondrion]
   Genes: Suclg1 and Sucla2

29. Succinate:Ubiquinone Oxidoreductase
   0.041986 prot_A0A1Y7VJ55 [cytoplasm] + 0.00635396 prot_D3Z1A8 [cytoplasm] + 0.0452562 prot_Q0QEZ4 [cytoplasm] + 0.0283001 prot_Q9CXV1 [cytoplasm] + Ubiquinone-10 [mitochondrion] + Succinate [mitochondrion] => Fumarate [mitochondrion] + Ubiquinol-10 [mitochondrion]
   Genes: Sdha and Sdhb and Sdhc and Sdhd

30. Malate dehydrogenase  mitochondrial, EC 1.1.1.299, 1.1.1.37
   (S)-Malate [mitochondrion] + NAD+ [mitochondrion] + 0.324799 prot_A0A0G2JF23 [cytoplasm] => H+ [mitochondrion] + NADH [mitochondrion] + Oxaloacetate [mitochondrion]
   Genes: Mdh2

31. Citrate synthase, EC 2.3.3.1, 2.3.3.16, 2.3.3.3
   Acetyl Coenzyme A [mitochondrion] + H2O [mitochondrion] + Oxaloacetate [mitochondrion] + 0.0932572 prot_Q0QEL9 [cytoplasm] => Citrate [mitochondrion] + CoA [mitochondrion] + H+ [mitochondrion]
   Genes: Cs

32. Malate dehydrogenase  mitochondrial (reversible), EC 1.1.1.299, 1.1.1.37
   H+ [mitochondrion] + NADH [mitochondrion] + Oxaloacetate [mitochondrion] + 0.0155077 prot_A0A0G2JF23 [cytoplasm] => (S)-Malate [mitochondrion] + NAD+ [mitochondrion]
   Genes: Mdh2

33. Malate dehydrogenase  mitochondrial, EC 1.1.1.299, 1.1.1.37
   (S)-Malate [mitochondrion] + NAD+ [mitochondrion] + 0.601806 prot_A0A5F8MPN8 [cytoplasm] => H+ [mitochondrion] + NADH [mitochondrion] + Oxaloacetate [mitochondrion]
   Genes: Mdh1

34. Malate dehydrogenase  mitochondrial (reversible), EC 1.1.1.299, 1.1.1.37
   H+ [mitochondrion] + NADH [mitochondrion] + Oxaloacetate [mitochondrion] + 0.0287334 prot_A0A5F8MPN8 [cytoplasm] => (S)-Malate [mitochondrion] + NAD+ [mitochondrion]
   Genes: Mdh1

35. L alanine transaminase  mitochondrial, EC 2.6.1.2
   2-Oxoglutarate [mitochondrion] + L-Alanine [mitochondrion] + 0.941261 prot_Q8BGT5 [cytoplasm] => L-Glutamate [mitochondrion] + Pyruvate [mitochondrion]
   Genes: Gpt2

36. L alanine transaminase  mitochondrial (reversible), EC 2.6.1.2
   L-Glutamate [mitochondrion] + 0.11835 prot_Q8BGT5 [cytoplasm] + Pyruvate [mitochondrion] => 2-Oxoglutarate [mitochondrion] + L-Alanine [mitochondrion]
   Genes: Gpt2

37. L alanine transaminase  mitochondrial, EC 2.6.1.2
   2-Oxoglutarate [mitochondrion] + L-Alanine [mitochondrion] + 0.89576 prot_Q8QZR5 [cytoplasm] => L-Glutamate [mitochondrion] + Pyruvate [mitochondrion]
   Genes: Gpt

38. L alanine transaminase  mitochondrial (reversible), EC 2.6.1.2
   L-Glutamate [mitochondrion] + 0.112629 prot_Q8QZR5 [cytoplasm] + Pyruvate [mitochondrion] => 2-Oxoglutarate [mitochondrion] + L-Alanine [mitochondrion]
   Genes: Gpt

39. Isocitrate dehydrogenase  NADP (reversible), EC 1.1.1.42
   2-Oxoglutarate [mitochondrion] + CO2 [mitochondrion] + NADPH [mitochondrion] + 0.054722 prot_A0A0U1RP68 [cytoplasm] => Isocitric Acid [mitochondrion] + NADP+ [mitochondrion]
   Genes: Idh2

40. Isocitrate dehydrogenase  NAD, EC 1.1.1.286, 1.1.1.41
   Isocitric Acid [mitochondrion] + NAD+ [mitochondrion] + 0.00448403 prot_A0A1L1SQF9 [cytoplasm] + 0.0500259 prot_P70404 [cytoplasm] + 0.0100987 prot_V9GXV0 [cytoplasm] => 2-Oxoglutarate [mitochondrion] + CO2 [mitochondrion] + NADH [mitochondrion]
   Genes: Idh3b and Idh3g and Idh3a

41. Isocitrate dehydrogenase  NAD, EC 1.1.1.286, 1.1.1.41
   Isocitric Acid [mitochondrion] + NAD+ [mitochondrion] + 0.00448403 prot_A0A1L1SQF9 [cytoplasm] + 0.0500259 prot_P70404 [cytoplasm] + 0.0100987 prot_V9GXV0 [cytoplasm] => 2-Oxoglutarate [mitochondrion] + CO2 [mitochondrion] + NADH [mitochondrion]
   Genes: Idh3g and Idh3a and Idh3b

42. Isocitrate dehydrogenase  NADP, EC 1.1.1.42
   Isocitric Acid [mitochondrion] + NADP+ [mitochondrion] + 0.054722 prot_A0A0U1RP68 [cytoplasm] => 2-Oxoglutarate [mitochondrion] + CO2 [mitochondrion] + NADPH [mitochondrion]
   Genes: Idh2

43. Malate dehydrogenase  peroxisomal, EC 1.1.1.299, 1.1.1.37
   (S)-Malate [peroxisome] + NAD+ [peroxisome] + 0.912804 prot_standard [cytoplasm] => H+ [peroxisome] + NADH [peroxisome] + Oxaloacetate [peroxisome]

44. Malate dehydrogenase  peroxisomal (reversible), EC 1.1.1.299, 1.1.1.37
   H+ [peroxisome] + NADH [peroxisome] + Oxaloacetate [peroxisome] + 0.912804 prot_standard [cytoplasm] => (S)-Malate [peroxisome] + NAD+ [peroxisome]

Genes: Acly, Ireb2, Aco1, Aco2, Ogdh, Dld, Pdhx, Dlst, Gpt2, Gpt, Clybl, Cs, Fh1, Idh3g, Idh3b, Idh3a, Idh2, Idh1, Mdh1b, Mdh1, Mdh2, Sdha, Sdhd, Sdhc, Sdhb, Suclg1, Suclg2, Sucla2

Subsystem: Citric acid cycle